ATP-driven transport in an organism or community that the file does not name
Subsystem of JX_bin_6_pep (JianfengLiu1/Biohydrogen_GEMs_iMeta), a genome-scale metabolic model of an organism or community that the file does not name. It holds 11 reactions and 12 genes.
The model file names no subsystems; reactions are grouped by the subsystem or pathway that their identifiers have in BiGG, VMH, KEGG or MetaCyc, so a group may be only a fragment of its pathway.

- L-Arginine [extracellular space] + ATP [cytosol] + H2O [cytosol] → ADP [cytosol] + L-Arginine [cytosol] + H+ [cytosol] + Phosphate [cytosol]. L-arginine transport via ABC system (EC 3.6.3.21), encoded by JX_bin_6_GM000439 or JX_bin_6_GM001379 or JX_bin_6_GM001380.
- L-Asparagine [extracellular space] + ATP [cytosol] + H2O [cytosol] → ADP [cytosol] + L-Asparagine [cytosol] + H+ [cytosol] + Phosphate [cytosol]. L-asparagine transport via ABC system, encoded by JX_bin_6_GM000439 or JX_bin_6_GM001379 or JX_bin_6_GM001380.
- ATP [cytosol] + Glycine [extracellular space] + H2O [cytosol] → ADP [cytosol] + Glycine [cytosol] + H+ [cytosol] + Phosphate [cytosol]. Glycine transport via ABC system, encoded by JX_bin_6_GM000439 or JX_bin_6_GM001379 or JX_bin_6_GM001380.
- ATP [cytosol] + H2O [cytosol] + L-Lysine [extracellular space] → ADP [cytosol] + H+ [cytosol] + L-Lysine [cytosol] + Phosphate [cytosol]. L-lysine transport via ABC system (EC 3.6.3.21), encoded by JX_bin_6_GM000439 or JX_bin_6_GM001379 or JX_bin_6_GM001380.
- ATP [cytosol] + H2O [cytosol] + Sodium [extracellular space] → ADP [cytosol] + H+ [cytosol] + Sodium [cytosol] + Phosphate [cytosol]. NAabc, encoded by JX_bin_6_GM001136 or JX_bin_6_GM001477.
- ATP [cytosol] + H2O [cytosol] + Nitrate [extracellular space] → ADP [cytosol] + H+ [cytosol] + Nitrate [cytosol] + Phosphate [cytosol]. NO3abc, encoded by JX_bin_6_GM000357 or JX_bin_6_GM000358 or JX_bin_6_GM000367.
- ATP [cytosol] + H2O [cytosol] + L-Phenylalanine [extracellular space] → ADP [cytosol] + H+ [cytosol] + L-Phenylalanine [cytosol] + Phosphate [cytosol]. PHEabc, encoded by JX_bin_6_GM000439 or JX_bin_6_GM001379 or JX_bin_6_GM001380.
- ATP [cytosol] + H2O [cytosol] + L-Serine [extracellular space] → ADP [cytosol] + H+ [cytosol] + Phosphate [cytosol] + L-Serine [cytosol]. L-serine transport via ABC system, encoded by JX_bin_6_GM000439 or JX_bin_6_GM001379 or JX_bin_6_GM001380.
- ATP [cytosol] + H2O [cytosol] + L-Threonine [extracellular space] → ADP [cytosol] + H+ [cytosol] + Phosphate [cytosol] + L-Threonine [cytosol]. L-threonine transport via ABC system, encoded by JX_bin_6_GM000439 or JX_bin_6_GM001379 or JX_bin_6_GM001380 or (JX_bin_6_GM000209 and JX_bin_6_GM000210 and JX_bin_6_GM000211 and JX_bin_6_GM000212).
- ATP [cytosol] + H2O [cytosol] + L-Tryptophan [extracellular space] → ADP [cytosol] + H+ [cytosol] + Phosphate [cytosol] + L-Tryptophan [cytosol]. TRPabc, encoded by JX_bin_6_GM000439 or JX_bin_6_GM001379 or JX_bin_6_GM001380.
- ATP [cytosol] + H2O [cytosol] + L-Tyrosine [extracellular space] → ADP [cytosol] + H+ [cytosol] + Phosphate [cytosol] + L-Tyrosine [cytosol]. TYRabc, encoded by JX_bin_6_GM000439 or JX_bin_6_GM001379 or JX_bin_6_GM001380.